A KEGG organism pathway
Organism: Piliocolobus tephrosceles (Ugandan red Colobus) (Eukaryotes > Animals > Mammals > Primates) (part 11 of 14)
Genes are placed on KEGG's reference pathway by orthology. The organism may not use every step.

Further reactions:
  4-Aminobutyraldehyde <=> 4-Aminobutanoate. 4-Aminobutyraldehyde + NADP+ + H2O <=> 4-Aminobutanoate + NADPH + H+ (R01986, EC 1.2.1.3). Catalysed by aldehyde dehydrogenase (NAD+): ALDH3A2, ALDH1B1, ALDH2; aldehyde dehydrogenase family 9 member A1: ALDH9A1; aldehyde dehydrogenase family 7 member A1: ALDH7A1.
  4-Aminobutyraldehyde <=> 4-Aminobutanoate. 4-Aminobutyraldehyde + NAD+ + H2O <=> 4-Aminobutanoate + NADH + H+ (R02549, EC 1.2.1.3). Catalysed by aldehyde dehydrogenase (NAD+): ALDH3A2, ALDH1B1, ALDH2; aldehyde dehydrogenase family 9 member A1: ALDH9A1; aldehyde dehydrogenase family 7 member A1: ALDH7A1.
  N-Methylputrescine <=> 1-Methylpyrrolinium. N-Methylputrescine + Oxygen + H+ <=> 1-Methylpyrrolinium + Hydrogen peroxide + Ammonia (R04027, EC 1.4.3.21). Catalysed by primary-amine oxidase: AOC3, AOC2.
  Putrescine <=> N-Acetylputrescine. Acetyl-CoA + Putrescine <=> CoA + N-Acetylputrescine (R01154, EC 2.3.1.57). Catalysed by diamine N-acetyltransferase: SAT2 (111527045), SAT1 (111536260).
  Spermidine <=> Spermine. S-Adenosylmethioninamine + Spermidine <=> 5'-Methylthioadenosine + Spermine (R02869, EC 2.5.1.22). Catalysed by spermine synthase: SMS (111536276).
  5-Hydroxy-L-tryptophan <=> 5-Hydroxy-N-formylkynurenine. 5-Hydroxy-L-tryptophan + Oxygen <=> 5-Hydroxy-N-formylkynurenine (R02702, EC 1.13.11.52). Catalysed by indoleamine 2,3-dioxygenase: IDO2, IDO1.
  5-Hydroxy-N-formylkynurenine <=> 5-Hydroxykynurenine. 5-Hydroxy-N-formylkynurenine + H2O <=> 5-Hydroxykynurenine + Formate (R04911, EC 3.5.1.9). Catalysed by arylformamidase: AFMID.
  L-Noradrenaline <=> 3,4-Dihydroxymandelaldehyde. L-Noradrenaline + H2O + Oxygen <=> 3,4-Dihydroxymandelaldehyde + Ammonia + Hydrogen peroxide (R02532, EC 1.4.3.4). Catalysed by monoamine oxidase: 111536409, MAOB.
  3,4-Dihydroxymandelaldehyde <=> L-Adrenaline. L-Adrenaline + H2O + Oxygen <=> 3,4-Dihydroxymandelaldehyde + Methylamine + Hydrogen peroxide (R02919, EC 1.4.3.4). Catalysed by monoamine oxidase: 111536409, MAOB.
  L-Adrenaline <=> L-Metanephrine. S-Adenosyl-L-methionine + L-Adrenaline <=> S-Adenosyl-L-homocysteine + L-Metanephrine (R02920, EC 2.1.1.6). Catalysed by catechol O-methyltransferase: COMT, 111540905.
  L-Metanephrine <=> 3-Methoxy-4-hydroxyphenylglycolaldehyde. L-Metanephrine + H2O + Oxygen <=> 3-Methoxy-4-hydroxyphenylglycolaldehyde + Hydrogen peroxide + Methylamine (R04894, EC 1.4.3.4). Catalysed by monoamine oxidase: 111536409, MAOB.
  3-Methoxy-4-hydroxyphenylglycolaldehyde <=> 3-Methoxy-4-hydroxymandelate. 3-Methoxy-4-hydroxyphenylglycolaldehyde + NAD+ + H2O <=> 3-Methoxy-4-hydroxymandelate + NADH + H+ (R04891, EC 1.2.1.5). Catalysed by aldehyde dehydrogenase (NAD(P)+): ALDH3B2, ALDH3B1, ALDH3A1.
  3-Methoxy-4-hydroxyphenylglycolaldehyde <=> 3-Methoxy-4-hydroxymandelate. 3-Methoxy-4-hydroxyphenylglycolaldehyde + NADP+ + H2O <=> 3-Methoxy-4-hydroxymandelate + NADPH + H+ (R04892, EC 1.2.1.5). Catalysed by aldehyde dehydrogenase (NAD(P)+): ALDH3B2, ALDH3B1, ALDH3A1.
  3,4-Dihydroxymandelaldehyde <=> 3,4-Dihydroxyphenylethyleneglycol. 3,4-Dihydroxyphenylethyleneglycol + NAD+ <=> 3,4-Dihydroxymandelaldehyde + NADH + H+ (R04880, EC 1.1.1.1). Catalysed by S-(hydroxymethyl)glutathione dehydrogenase / alcohol dehydrogenase: ADH5; alcohol dehydrogenase 1/7: 111525512, 111534960, ADH7, 111547998, 113223322, 113223323, 113223324; alcohol dehydrogenase 6: ADH6; alcohol dehydrogenase 4: ADH4.
  3,4-Dihydroxyphenylethyleneglycol <=> 3-Methoxy-4-hydroxyphenylethyleneglycol. S-Adenosyl-L-methionine + 3,4-Dihydroxyphenylethyleneglycol <=> S-Adenosyl-L-homocysteine + 3-Methoxy-4-hydroxyphenylethyleneglycol (R04881, EC 2.1.1.6). Catalysed by catechol O-methyltransferase: COMT, 111540905.
  3,4-Dihydroxymandelaldehyde <=> 3,4-Dihydroxymandelate. 3,4-Dihydroxymandelaldehyde + NAD+ + H2O <=> 3,4-Dihydroxymandelate + NADH + H+ (R04882, EC 1.2.1.5). Catalysed by aldehyde dehydrogenase (NAD(P)+): ALDH3B2, ALDH3B1, ALDH3A1.
  3,4-Dihydroxymandelate <=> 3-Methoxy-4-hydroxymandelate. S-Adenosyl-L-methionine + 3,4-Dihydroxymandelate <=> S-Adenosyl-L-homocysteine + 3-Methoxy-4-hydroxymandelate (R04887, EC 2.1.1.6). Catalysed by catechol O-methyltransferase: COMT, 111540905.
  3,4-Dihydroxymandelaldehyde <=> 3,4-Dihydroxymandelate. 3,4-Dihydroxymandelaldehyde + NADP+ + H2O <=> 3,4-Dihydroxymandelate + NADPH + H+ (R04883, EC 1.2.1.5). Catalysed by aldehyde dehydrogenase (NAD(P)+): ALDH3B2, ALDH3B1, ALDH3A1.
  L-Noradrenaline <=> L-Normetanephrine. S-Adenosyl-L-methionine + L-Noradrenaline <=> S-Adenosyl-L-homocysteine + L-Normetanephrine (R02534, EC 2.1.1.6). Catalysed by catechol O-methyltransferase: COMT, 111540905.
  L-Normetanephrine <=> 3-Methoxy-4-hydroxyphenylglycolaldehyde. L-Normetanephrine + H2O + Oxygen <=> 3-Methoxy-4-hydroxyphenylglycolaldehyde + Ammonia + Hydrogen peroxide (R04893, EC 1.4.3.4). Catalysed by monoamine oxidase: 111536409, MAOB.
  L-Glutamate 5-semialdehyde <=> L-Glutamate. L-Glutamate 5-semialdehyde + NAD+ + H2O <=> L-Glutamate + NADH + H+ (R00245, EC 1.2.1.88). Catalysed by 1-pyrroline-5-carboxylate dehydrogenase: ALDH4A1.
  3'-Phosphoadenylyl sulfate <=> Adenylyl sulfate. 3'-Phosphoadenylyl sulfate + H2O <=> Adenylyl sulfate + Orthophosphate (R00508, EC 3.1.3.7). Catalysed by 3'(2'), 5'-bisphosphate nucleotidase: BPNT1 (111537114); Golgi-resident PAP phosphatase: BPNT2 (111524860).
  D-Galactose <=> Galactitol. D-Galactose + NADH + H+ <=> Galactitol + NAD+ (R01093, EC 1.1.1.21). Catalysed by aldehyde reductase: 111524773, 111539835, 113223625.
  D-Galactose <=> Galactitol. D-Galactose + NADPH + H+ <=> Galactitol + NADP+ (R01095, EC 1.1.1.21). Catalysed by aldehyde reductase: 111524773, 111539835, 113223625.
  UDP-alpha-D-galactose <=> Lactose. UDP-alpha-D-galactose + D-Glucose <=> UDP + Lactose (R00503, EC 2.4.1.22). Catalysed by alpha-lactalbumin: LALBA (111541722); beta-1,4-galactosyltransferase 1: B4GALT1; beta-1,4-galactosyltransferase 2: B4GALT2.
  Lactose <=> alpha-D-Glucose + D-Galactose. Lactose + H2O <=> alpha-D-Glucose + D-Galactose (R01678, EC 3.2.1.108, 3.2.1.23). Catalysed by lactase-phlorizin hydrolase: LCT (111527488); beta-galactosidase: GLB1.
  Raffinose <=> Sucrose. Raffinose + H2O <=> D-Galactose + Sucrose (R01103, EC 3.2.1.22). Catalysed by alpha-galactosidase: GLA (111536493).
  Melibiose <=> D-Glucose. Melibiose + H2O <=> D-Galactose + D-Glucose (R01101, EC 3.2.1.22). Catalysed by alpha-galactosidase: GLA.
  D-Gal alpha 1->6D-Gal alpha 1->6D-Glucose <=> D-Galactose. D-Gal alpha 1->6D-Gal alpha 1->6D-Glucose + H2O <=> D-Galactose + Melibiose (R05549, EC 3.2.1.22). Catalysed by alpha-galactosidase: GLA.
  Raffinose <=> Stachyose. Stachyose + H2O <=> Raffinose + D-Galactose (R03634, EC 3.2.1.22). Catalysed by alpha-galactosidase: GLA.
  1-Alkyl-2-acylglycerol <=> 1-Alkyl-2-acylglycerophosphoethanolamine. CDP-ethanolamine + 1-Alkyl-2-acylglycerol <=> CMP + 1-Alkyl-2-acylglycerophosphoethanolamine (R06364, EC 2.7.8.1). Catalysed by ethanolaminephosphotransferase: SELENOI; choline/ethanolamine phosphotransferase: CEPT1.
  sn-Glycerol 3-phosphate <=> Glycerone phosphate. sn-Glycerol 3-phosphate + NAD+ <=> Glycerone phosphate + NADH + H+ (R00842, EC 1.1.1.8). Catalysed by glycerol-3-phosphate dehydrogenase (NAD+): GPD1L (111526519), GPD1 (111542012).
  sn-Glycerol 3-phosphate <=> Glycerol. ATP + Glycerol <=> ADP + sn-Glycerol 3-phosphate (R00847, EC 2.7.1.30). Catalysed by glycerol kinase: GK (111536587), GK2 (111549381), GK3 (111553611).
  sn-Glycerol 3-phosphate <=> Glycerone phosphate. sn-Glycerol 3-phosphate + FAD <=> Glycerone phosphate + FADH2 (R00848, EC 1.1.5.3). Catalysed by glycerol-3-phosphate dehydrogenase: GPD2 (111546102).
  Acylglycerone phosphate <=> O-Alkylglycerone phosphate. Acylglycerone phosphate + Long-chain alcohol <=> O-Alkylglycerone phosphate + Long-chain acid anion (R04311, EC 2.5.1.26). Catalysed by alkyldihydroxyacetonephosphate synthase: AGPS (111542766).
  1-Alkyl-2-acetyl-sn-glycerol <=> 2-Acetyl-1-alkyl-sn-glycero-3-phosphocholine. CDP-choline + 1-Alkyl-2-acetyl-sn-glycerol <=> CMP + 2-Acetyl-1-alkyl-sn-glycero-3-phosphocholine (R04321, EC 2.7.8.2). Catalysed by diacylglycerol cholinephosphotransferase: CHPT1; choline/ethanolamine phosphotransferase: CEPT1.
  2-Acetyl-1-alkyl-sn-glycero-3-phosphocholine <=> 1-Organyl-2-lyso-sn-glycero-3-phosphocholine. Acetyl-CoA + 1-Organyl-2-lyso-sn-glycero-3-phosphocholine <=> CoA + 2-Acetyl-1-alkyl-sn-glycero-3-phosphocholine (R03437, EC 2.3.1.67). Catalysed by lysophosphatidylcholine acyltransferase / lyso-PAF acetyltransferase: LPCAT1 (111528327), LPCAT2 (111541253); lysophospholipid acyltransferase: LPCAT4 (111554609).
  1-Organyl-2-lyso-sn-glycero-3-phosphocholine <=> 1-Radyl-2-acyl-sn-glycero-3-phosphocholine. Acyl-CoA + 1-Organyl-2-lyso-sn-glycero-3-phosphocholine <=> CoA + 1-Radyl-2-acyl-sn-glycero-3-phosphocholine (R03438, EC 2.3.1.23). Catalysed by lysophosphatidylcholine acyltransferase / lyso-PAF acetyltransferase: LPCAT1, LPCAT2.
  1-Organyl-2-lyso-sn-glycero-3-phosphocholine <=> 1-Radyl-2-acyl-sn-glycero-3-phosphocholine. 1-Radyl-2-acyl-sn-glycero-3-phosphocholine + H2O <=> 1-Organyl-2-lyso-sn-glycero-3-phosphocholine + Carboxylate (R07387, EC 3.1.1.4). Catalysed by secretory phospholipase A2: PLA2G3, PLA2G12B, PLA2G1B, PLA2G2E, PLA2G2F, PLA2G2C, PLA2G5, PLA2G2A, PLA2G2D, PLA2G12A; phospholipase B1, membrane-associated: PLB1; cytosolic phospholipase A2: PLA2G4C, PLA2G4E, PLA2G4B, PLA2G4D, 111534477, PLA2G4A, 113224231; calcium-independent phospholipase A2: PLA2G6; HRAS-like suppressor 3: PLAAT2, PLAAT3.
  2-Acetyl-1-alkyl-sn-glycero-3-phosphocholine <=> 1-Organyl-2-lyso-sn-glycero-3-phosphocholine. 2-Acetyl-1-alkyl-sn-glycero-3-phosphocholine + H2O <=> 1-Organyl-2-lyso-sn-glycero-3-phosphocholine + Acetate (R04452, EC 3.1.1.47). Catalysed by platelet-activating factor acetylhydrolase: PLA2G7 (111543117), PAFAH2 (111547528); platelet-activating factor acetylhydrolase IB subunit alpha: PAFAH1B1 (111521366); platelet-activating factor acetylhydrolase IB subunit beta/gamma: PAFAH1B2 (111540185), PAFAH1B3 (111554098).
  1,2-Diacyl-sn-glycerol <=> Phosphatidate. ATP + 1,2-Diacyl-sn-glycerol <=> ADP + Phosphatidate (R02240, EC 2.7.1.107). Catalysed by diacylglycerol kinase (ATP): DGKG (111523181), DGKD (111523756), DGKI (111524791), DGKK (111531431), DGKE (111537608), DGKQ (111539043), DGKH (111540526), DGKA (111541870), DGKZ (111544911), DGKB (111545021).
  N-Acetyl-D-glucosamine 6-phosphate <=> D-Glucosamine 6-phosphate. N-Acetyl-D-glucosamine 6-phosphate + H2O <=> D-Glucosamine 6-phosphate + Acetate (R02059, EC 3.5.1.25). Catalysed by N-acetylglucosamine-6-phosphate deacetylase: AMDHD2 (111533377).
  cis-4-Hydroxy-D-proline <=> 1-Pyrroline-4-hydroxy-2-carboxylate. cis-4-Hydroxy-D-proline + Oxygen <=> 1-Pyrroline-4-hydroxy-2-carboxylate + Hydrogen peroxide (R04221, EC 1.4.3.3). Catalysed by D-amino-acid oxidase: DAO.
  3-(Methylthio)propanoate <=> 1,2-Dihydroxy-5-(methylthio)pent-1-en-3-one. 1,2-Dihydroxy-5-(methylthio)pent-1-en-3-one + Oxygen <=> 3-(Methylthio)propanoate + Formate + CO (R07363, EC 1.13.11.53). Catalysed by 1,2-dihydroxy-3-keto-5-methylthiopentene dioxygenase: ADI1.
  Ethylene oxide <=> Ethylene glycol. Ethylene oxide + H2O <=> Ethylene glycol (R05842, EC 3.3.2.10). Catalysed by soluble epoxide hydrolase / lipid-phosphate phosphatase: EPHX2 (111545735).
  Phytic acid <=> 1-Diphosinositol pentakisphosphate. ATP + Phytic acid <=> ADP + 1-Diphosinositol pentakisphosphate (R05799, EC 2.7.4.24). Catalysed by inositol-hexakisphosphate/diphosphoinositol-pentakisphosphate 1-kinase: 111529170, PPIP5K2 (111542666), 113219527.
  1-Diphosinositol pentakisphosphate <=> 1D-myo-Inositol 1,5-bis(diphosphate) 2,3,4,6-tetrakisphosphate. ATP + 1-Diphosinositol pentakisphosphate <=> ADP + 1D-myo-Inositol 1,5-bis(diphosphate) 2,3,4,6-tetrakisphosphate (R10548, EC 2.7.4.21). Catalysed by inositol-hexakisphosphate 5-kinase: IP6K3 (111543169), IP6K1 (111555411), IP6K2 (111555588).
  Phytic acid <=> 5-PP-InsP5. ATP + Phytic acid <=> ADP + 5-PP-InsP5 (R09087, EC 2.7.4.21). Catalysed by inositol-hexakisphosphate 5-kinase: IP6K3, IP6K1, IP6K2.
  5-PP-InsP5 <=> 1D-myo-Inositol 1,5-bis(diphosphate) 2,3,4,6-tetrakisphosphate. ATP + 5-PP-InsP5 <=> ADP + 1D-myo-Inositol 1,5-bis(diphosphate) 2,3,4,6-tetrakisphosphate (R08964, EC 2.7.4.24). Catalysed by inositol-hexakisphosphate/diphosphoinositol-pentakisphosphate 1-kinase: 111529170, PPIP5K2, 113219527.
  Calcidiol <=> Secalciferol. Calcidiol + 2 Reduced adrenal ferredoxin + 2 H+ + Oxygen <=> Secalciferol + 2 Oxidized adrenal ferredoxin + H2O (R09516, EC 1.14.15.16). Catalysed by vitamin D3 24-hydroxylase: CYP24A1 (111521023).
  Calcitriol <=> Calcitetrol. Calcitriol + 2 Reduced adrenal ferredoxin + 2 H+ + Oxygen <=> Calcitetrol + 2 Oxidized adrenal ferredoxin + H2O (R09515, EC 1.14.15.16). Catalysed by vitamin D3 24-hydroxylase: CYP24A1.
  1-Acylglycerol <=> 1-Acyl-sn-glycerol 3-phosphate. ATP + 1-Acylglycerol <=> ADP + 1-Acyl-sn-glycerol 3-phosphate (R02757, EC 2.7.1.94). Catalysed by acylglycerol kinase: AGK (111521555).
  1-Acylglycerol <=> 1,2-Diacyl-sn-glycerol. Acyl-CoA + 1-Acylglycerol <=> CoA + 1,2-Diacyl-sn-glycerol (R03755, EC 2.3.1.22). Catalysed by 2-acylglycerol O-acyltransferase 3: MOGAT3; 2-acylglycerol O-acyltransferase 2: MOGAT2 (111540698); 2-acylglycerol O-acyltransferase 1: MOGAT1 (111549103).
  1-Acylglycerol <=> 1,2-Diacyl-sn-glycerol. 2,3-Dehydroacyl-CoA + 1-Acylglycerol <=> CoA + 1,2-Diacyl-sn-glycerol (R03756, EC 2.3.1.22). Catalysed by 2-acylglycerol O-acyltransferase 3: MOGAT3; 2-acylglycerol O-acyltransferase 2: MOGAT2; 2-acylglycerol O-acyltransferase 1: MOGAT1.
  Lactosylceramide <=> Globotriaosylceramide. H2O + Globotriaosylceramide <=> D-Galactose + Lactosylceramide (R05961, EC 3.2.1.22). Catalysed by alpha-galactosidase: GLA.
  Globotriaosylceramide <=> Globoside. H2O + Globoside <=> N-Acetyl-D-galactosamine + Globotriaosylceramide (R05963, EC 3.2.1.52). Catalysed by hexosaminidase: HEXB, HEXA.
  Globoside <=> Galactosylgloboside. UDP-D-galactose + Globoside <=> UDP + Galactosylgloboside (R05964, EC 2.4.1.-). Catalysed by beta-1,3-galactosyltransferase 5: B3GALT5.
  Galactosylgloboside <=> Monosialylgalactosylgloboside. CMP-N-acetylneuraminate + Galactosylgloboside <=> CMP + Monosialylgalactosylgloboside (R05967, EC 2.4.3.2). Catalysed by beta-galactoside alpha-2,3-sialyltransferase (sialyltransferase 4A): ST3GAL1; beta-galactoside alpha-2,3-sialyltransferase (sialyltransferase 4B): ST3GAL2.
  Monosialylgalactosylgloboside <=> V3(NeuAc)2-Gb5Cer. Monosialylgalactosylgloboside + CMP-N-acetylneuraminate <=> V3(NeuAc)2-Gb5Cer + CMP (R13175, EC 2.4.3.8). Catalysed by alpha-N-acetylneuraminate alpha-2,8-sialyltransferase (sialyltransferase 8A): ST8SIA1.
  Globoside <=> IV4-alpha-Gal-Gb4Cer. UDP-D-galactose + Globoside <=> UDP + IV4-alpha-Gal-Gb4Cer (R11376, EC 2.4.1.228). Catalysed by lactosylceramide 4-alpha-galactosyltransferase: A4GALT.
  IV4-alpha-Gal-Gb4Cer <=> NORint. UDP-N-acetyl-D-galactosamine + IV4-alpha-Gal-Gb4Cer <=> UDP + NORint (R11379, EC 2.4.1.79). Catalysed by galactosylgalactosylglucosylceramide beta-D-acetylgalactosaminyltransferase: B3GALNT1.
  NORint <=> NOR2 antigen. UDP-D-galactose + NORint <=> UDP + NOR2 antigen (R11377, EC 2.4.1.228). Catalysed by lactosylceramide 4-alpha-galactosyltransferase: A4GALT.
  Lactosylceramide <=> iGb3-Cer. UDP-D-galactose + Lactosylceramide <=> UDP + iGb3-Cer (R11320, EC 2.4.1.87). Catalysed by alpha-1,3-galactosyltransferase 2: A3GALT2 (111555868).
  GM3 <=> GM2. UDP-N-acetyl-D-galactosamine + GM3 <=> UDP + GM2 (R05939, EC 2.4.1.92). Catalysed by (N-Acetylneuraminyl)-galactosylglucosylceramide N-acetylgalactosaminyltransferase: B4GALNT1 (111541797).
  GM2 <=> GM1. UDP-D-galactose + GM2 <=> UDP + GM1 (R05941, EC 2.4.1.62). Catalysed by ganglioside galactosyltransferase: B3GALT4 (111542919).
  GM1 <=> GD1a. CMP-N-acetylneuraminate + GM1 <=> CMP + GD1a (R05942, EC 2.4.3.2). Catalysed by beta-galactoside alpha-2,3-sialyltransferase (sialyltransferase 4A): ST3GAL1; beta-galactoside alpha-2,3-sialyltransferase (sialyltransferase 4B): ST3GAL2.
  GD1a <=> GT1a. CMP-N-acetylneuraminate + GD1a <=> CMP + GT1a (R05943, EC 2.4.3.-). Catalysed by alpha-N-acetyl-neuraminate alpha-2,8-sialyltransferase (sialyltransferase 8E): ST8SIA5.
  GM2 <=> GM1. GM1 + H2O <=> GM2 + D-Galactose (R06010, EC 3.2.1.23). Catalysed by beta-galactosidase: GLB1.
  GM3 <=> GM2. GM2 + H2O <=> GM3 + N-Acetyl-D-galactosamine (R06004, EC 3.2.1.52). Catalysed by hexosaminidase: HEXB, HEXA.
  GD3 <=> GD2. UDP-N-acetyl-D-galactosamine + GD3 <=> UDP + GD2 (R05946, EC 2.4.1.92). Catalysed by (N-Acetylneuraminyl)-galactosylglucosylceramide N-acetylgalactosaminyltransferase: B4GALNT1.
  GD2 <=> GD1b. UDP-D-galactose + GD2 <=> UDP + GD1b (R05948, EC 2.4.1.62). Catalysed by ganglioside galactosyltransferase: B3GALT4.
  GD1b <=> GT1b. CMP-N-acetylneuraminate + GD1b <=> CMP + GT1b (R05949, EC 2.4.3.2). Catalysed by beta-galactoside alpha-2,3-sialyltransferase (sialyltransferase 4A): ST3GAL1; beta-galactoside alpha-2,3-sialyltransferase (sialyltransferase 4B): ST3GAL2.
  GT1b <=> GQ1b. CMP-N-acetylneuraminate + GT1b <=> CMP + GQ1b (R05950, EC 2.4.99.-). Catalysed by alpha-N-acetyl-neuraminate alpha-2,8-sialyltransferase (sialyltransferase 8E): ST8SIA5.
  GT3 <=> GT2. UDP-N-acetyl-D-galactosamine + GT3 <=> UDP + GT2 (R05952, EC 2.4.1.92). Catalysed by (N-Acetylneuraminyl)-galactosylglucosylceramide N-acetylgalactosaminyltransferase: B4GALNT1.
  GT2 <=> GT1c. UDP-D-galactose + GT2 <=> UDP + GT1c (R05953, EC 2.4.1.62). Catalysed by ganglioside galactosyltransferase: B3GALT4.
  Choline phosphate <=> Choline. Choline phosphate + H2O <=> Choline + Orthophosphate (R06871, EC 3.1.3.75). Catalysed by phosphoethanolamine/phosphocholine phosphatase: PHOSPHO1 (111537547).
  Phosphatidylethanolamine <=> Phosphatidate. Phosphatidylethanolamine + H2O <=> Ethanolamine + Phosphatidate (R02051, EC 3.1.4.4). Catalysed by phospholipase D1/2: PLD2, PLD1; phospholipase D3/4: PLD4, PLD3.
  Phosphatidylethanolamine <=> Phosphatidylserine. Phosphatidylethanolamine + L-Serine <=> Phosphatidylserine + Ethanolamine (R07376, EC 2.7.8.29). Catalysed by phosphatidylserine synthase 2: PTDSS2 (111520627).
  CDP-diacylglycerol <=> Phosphatidylglycerophosphate. CDP-diacylglycerol + sn-Glycerol 3-phosphate <=> CMP + Phosphatidylglycerophosphate (R01801, EC 2.7.8.5). Catalysed by CDP-diacylglycerol---glycerol-3-phosphate 3-phosphatidyltransferase: PGS1 (111542347).
  CDP-diacylglycerol + Phosphatidylglycerol <=> Cardiolipin. Phosphatidylglycerol + CDP-diacylglycerol <=> Cardiolipin + CMP (R02030, EC 2.7.8.41). Catalysed by cardiolipin synthase (CMP-forming): CRLS1 (111546458).
  D-Glucose 6-phosphate <=> D-Glucose. ATP + D-Glucose <=> ADP + D-Glucose 6-phosphate (R00299, EC 2.7.1.1, 2.7.1.2). Catalysed by hexokinase: HK3, HK2, HKDC1, HK1; glucokinase: GCK.
  D-Glucose 6-phosphate <=> D-Glucose. D-Glucose 6-phosphate + H2O <=> D-Glucose + Orthophosphate (R00303, EC 3.1.3.9). Catalysed by glucose-6-phosphatase: G6PC2, G6PC3, G6PC1.
  D-Glucose 6-phosphate <=> D-Fructose 6-phosphate (R00771, EC 5.3.1.9). Catalysed by glucose-6-phosphate isomerase: GPI.
  D-Glucose 6-phosphate <=> 1D-myo-Inositol 3-phosphate (R07324, EC 5.5.1.4). Catalysed by myo-inositol-1-phosphate synthase: ISYNA1 (111554354).
  D-Ornithine <=> 5-Amino-2-oxopentanoic acid. D-Ornithine + H2O + Oxygen <=> 5-Amino-2-oxopentanoic acid + Ammonia + Hydrogen peroxide (R02457, EC 1.4.3.3). Catalysed by D-amino-acid oxidase: DAO.
  Lactosylceramide <=> Glucosylceramide. Lactosylceramide + H2O <=> Glucosylceramide + D-Galactose (R03355, EC 3.2.1.23). Catalysed by beta-galactosidase: GLB1.
  Lactosylceramide <=> GA2. UDP-N-acetyl-D-galactosamine + Lactosylceramide <=> UDP + GA2 (R05938, EC 2.4.1.92). Catalysed by (N-Acetylneuraminyl)-galactosylglucosylceramide N-acetylgalactosaminyltransferase: B4GALNT1.
  GA2 <=> Asialo-GM1. UDP-D-galactose + GA2 <=> UDP + Asialo-GM1 (R05956, EC 2.4.1.62). Catalysed by ganglioside galactosyltransferase: B3GALT4.
  Asialo-GM1 <=> GM1b. CMP-N-acetylneuraminate + Asialo-GM1 <=> CMP + GM1b (R05957, EC 2.4.3.2). Catalysed by beta-galactoside alpha-2,3-sialyltransferase (sialyltransferase 4A): ST3GAL1; beta-galactoside alpha-2,3-sialyltransferase (sialyltransferase 4B): ST3GAL2.
  GM1b <=> GD1c. CMP-N-acetylneuraminate + GM1b <=> CMP + GD1c (R05958). Catalysed by alpha-N-acetyl-neuraminate alpha-2,8-sialyltransferase (sialyltransferase 8E): ST8SIA5.
  Lactosylceramide <=> Lactosylceramide sulfate. 3'-Phosphoadenylyl sulfate + Lactosylceramide <=> Adenosine 3',5'-bisphosphate + Lactosylceramide sulfate (R12960, EC 2.8.2.11). Catalysed by galactosylceramide sulfotransferase: GAL3ST1.
  Lactosylceramide sulfate <=> Gangliotriaosylceramide-II3 sulfate. UDP-N-acetyl-D-galactosamine + Lactosylceramide sulfate <=> UDP + Gangliotriaosylceramide-II3 sulfate (R12962, EC 2.4.1.92). Catalysed by (N-Acetylneuraminyl)-galactosylglucosylceramide N-acetylgalactosaminyltransferase: B4GALNT1.
  Lactosylceramide sulfate <=> Gangliotriaosylceramide-II3 sulfate. Gangliotriaosylceramide-II3 sulfate + H2O <=> Lactosylceramide sulfate + N-Acetyl-D-galactosamine (R12963, EC 3.2.1.52). Catalysed by hexosaminidase: HEXB, HEXA.
  Lactosylceramide <=> Lactosylceramide sulfate. Lactosylceramide sulfate + H2O <=> Lactosylceramide + Sulfate (R12961, EC 3.1.6.8). Catalysed by arylsulfatase A: ARSA.
  Glutathione <=> Cys-Gly. Glutathione + H2O <=> Cys-Gly + L-Glutamate (R00494, EC 3.4.19.13). Catalysed by gamma-glutamyltranspeptidase / glutathione hydrolase: GGT6 (111521359), GGT7 (111548168); gamma-glutamyltranspeptidase / glutathione hydrolase / leukotriene-C4 hydrolase: GGT5 (111522029), 111530563.
  Cys-Gly <=> Glycine + L-Cysteine. Cys-Gly + H2O <=> L-Cysteine + Glycine (R00899, EC 3.4.11.1, 3.4.11.2). Catalysed by aminopeptidase N: ANPEP (111522928); cytosol aminopeptidase: LAP3 (111539179).
  Glutathione <=> (5-L-Glutamyl)-L-amino acid. Glutathione + L-Amino acid <=> Cys-Gly + (5-L-Glutamyl)-L-amino acid (R01262, EC 2.3.2.2). Catalysed by gamma-glutamyltranspeptidase / glutathione hydrolase: GGT6, GGT7; gamma-glutamyltranspeptidase / glutathione hydrolase / leukotriene-C4 hydrolase: GGT5, 111530563.
  (5-L-Glutamyl)-L-amino acid <=> 5-Oxoproline. (5-L-Glutamyl)-L-amino acid <=> 5-Oxoproline + L-Amino acid (R03749, EC 4.3.2.9). Catalysed by gamma-glutamylcyclotransferase: GGCT.
  Glutathione <=> R-S-Glutathione. RX + Glutathione <=> Halide + R-S-Glutathione (R03522, EC 2.5.1.18). Catalysed by glutathione S-transferase: 111522006, GSTT2B (111522012), 111522013, 111534279, 111535138, 111536478, GSTO1 (111538879), GSTO2 (111538880), MGST3 (111539279), 111548322, GSTA4 (111549770), 111549802, 111549804, 111549909, MGST2 (111551904), MGST1 (111552074), GSTM4 (111556007), 111556009, 113219771, 113224602, 113224603, 113224604, 113224605, 113225053, 116418391; prostaglandin-H2 D-isomerase / glutathione transferase: HPGDS (111527138); glutathione S-transferase kappa 1: GSTK1 (111521442); glutathione S-transferase P: GSTP1 (111522339); glutathione transferase: LANCL1 (111548004).
  R-S-Glutathione <=> R-S-Cysteinylglycine. R-S-Glutathione + H2O <=> R-S-Cysteinylglycine + L-Glutamate (R03916, EC 2.3.2.2). Catalysed by gamma-glutamyltranspeptidase / glutathione hydrolase: GGT6, GGT7; gamma-glutamyltranspeptidase / glutathione hydrolase / leukotriene-C4 hydrolase: GGT5, 111530563.
  R-S-Cysteinylglycine <=> S-Substituted L-cysteine. R-S-Cysteinylglycine + H2O <=> S-Substituted L-cysteine + Glycine (R04951, EC 3.4.11.1, 3.4.11.2). Catalysed by aminopeptidase N: ANPEP; cytosol aminopeptidase: LAP3.
  S-Substituted L-cysteine <=> S-Substituted N-acetyl-L-cysteine. Acetyl-CoA + S-Substituted L-cysteine <=> CoA + S-Substituted N-acetyl-L-cysteine (R04950, EC 2.3.1.80). Catalysed by N-acetyltransferase 8: NAT8 (111550503).
  Glutathione disulfide <=> Glutathione. 2 Glutathione + NADP+ <=> Glutathione disulfide + NADPH + H+ (R00115, EC 1.8.1.7). Catalysed by glutathione reductase (NADPH): GSR (111544179).
  Glutathione <=> 5-Oxoproline + Cys-Gly. Glutathione <=> Cys-Gly + 5-Oxoproline (R11861, EC 4.3.2.7). Catalysed by glutathione-specific gamma-glutamylcyclotransferase: CHAC2 (111524887), CHAC1 (111531150).
  Glutathione disulfide <=> Glutathione. Hydrogen peroxide + 2 Glutathione <=> Glutathione disulfide + 2 H2O (R00274, EC 1.11.1.9). Catalysed by glutathione peroxidase: GPX7 (111523690), GPX5 (111525985), GPX6 (111525999), GPX8 (111541637), GPX3 (111552657), GPX1 (111555592), GPX2 (111555941).
  Glutathione disulfide <=> Glutathione. Insulin + 2 Glutathione <=> Reduced insulin + Glutathione disulfide (R02824, EC 1.8.4.2). Catalysed by protein-disulfide reductase (glutathione): TXNDC12 (111523824).
  Glutathione disulfide <=> Glutathione. Lipid hydroperoxide + 2 Glutathione <=> Lipid + Glutathione disulfide + 2 H2O (R03167, EC 1.11.1.12). Catalysed by phospholipid-hydroperoxide glutathione peroxidase: GPX4 (111526799).
  Glutathione disulfide <=> Glutathione. Protein dithiol + Glutathione disulfide <=> Protein disulfide + 2 Glutathione (R03915, EC 1.8.4.2). Catalysed by protein-disulfide reductase (glutathione): TXNDC12.
  Glutathione disulfide <=> Glutathione. 2 Glutathione + ROOH <=> Glutathione disulfide + H2O + ROH (R12578, EC 1.11.1.27). Catalysed by peroxiredoxin 6: PRDX6.
  Lc4Cer <=> 3'-isoLM1. CMP-N-acetylneuraminate + Lc4Cer <=> CMP + 3'-isoLM1 (R06153, EC 2.4.3.6). Catalysed by N-acetyllactosaminide alpha-2,3-sialyltransferase (sialyltransferase 6): ST3GAL3 (111548733); beta-galactoside alpha-2,3-sialyltransferase (sialyltransferase 4C): 111535682, 111535683, 113222732, 113222733.
  3'-isoLM1 <=> Fuc-3'-isoLM1. GDP-L-fucose + 3'-isoLM1 <=> GDP + Fuc-3'-isoLM1 (R06165, EC 2.4.1.65). Catalysed by galactoside 3(4)-fucosyltransferase 3: 111532485.
  Lc4Cer <=> IV2Fuc-Lc4Cer. GDP-L-fucose + Lc4Cer <=> GDP + IV2Fuc-Lc4Cer (R06156, EC 2.4.1.69). Catalysed by galactoside 2-L-fucosyltransferase 1/2: 111520070, FUT2 (111520123), FUT1 (111520144).
  IV2Fuc-Lc4Cer <=> IV2Fuc,III4Fuc-Lc4Cer. GDP-L-fucose + IV2Fuc-Lc4Cer <=> GDP + IV2Fuc,III4Fuc-Lc4Cer (R06163, EC 2.4.1.65). Catalysed by galactoside 3(4)-fucosyltransferase 3: 111532485.
  IV2Fuc-Lc4Cer <=> Type IB glycolipid. UDP-D-galactose + IV2Fuc-Lc4Cer <=> UDP + Type IB glycolipid (R06168, EC 2.4.1.37). Catalysed by histo-blood group ABO system transferase: 111523986, 113223108, 116418560.
  Type IB glycolipid <=> BLeb glycolipid. GDP-L-fucose + Type IB glycolipid <=> GDP + BLeb glycolipid (R06164, EC 2.4.1.65). Catalysed by galactoside 3(4)-fucosyltransferase 3: 111532485.
  Lc4Cer <=> (Gal)3 (Glc)1 (GlcNAc)1 (Cer)1. UDP-D-galactose + Lc4Cer <=> UDP + G00038 (R06169, EC 2.4.1.87). Catalysed by N-acetyllactosaminide 3-alpha-galactosyltransferase: GGTA1 (111550328).
  (Gal)3 (Glc)1 (GlcNAc)1 (Cer)1 <=> Type IB glycolipid. GDP-L-fucose + G00038 <=> GDP + Type IB glycolipid (R06170, EC 2.4.1.69). Catalysed by galactoside 2-L-fucosyltransferase 1/2: 111520070, FUT2, FUT1.
  Paragloboside <=> nLc5Cer. UDP-N-acetyl-D-glucosamine + Paragloboside <=> UDP + nLc5Cer (R05975, EC 2.4.1.149). Catalysed by N-acetyllactosaminide beta-1,3-N-acetylglucosaminyltransferase: B3GNT2 (111535806); beta-1,3-N-acetylglucosaminyltransferase 3: B3GNT3 (111554311); beta-1,3-N-acetylglucosaminyltransferase 4: B3GNT4 (111538144).
  nLc5Cer <=> nLc6Cer. UDP-D-galactose + nLc5Cer <=> UDP + nLc6Cer (R06033, EC 2.4.1.-). Catalysed by beta-1,4-galactosyltransferase 1: B4GALT1; beta-1,4-galactosyltransferase 3: B4GALT3; beta-1,4-galactosyltransferase 4: B4GALT4.
  nLc6Cer <=> (Gal)3 (Glc)1 (GlcNAc)3 (Cer)1. UDP-N-acetyl-D-glucosamine + nLc6Cer <=> UDP + G00077 (R06189, EC 2.4.1.150). Catalysed by N-acetyllactosaminide beta-1,6-N-acetylglucosaminyltransferase: GCNT2 (111521788).
  Paragloboside <=> IV3Gala-nLc4-Cer. UDP-D-galactose + Paragloboside <=> UDP + IV3Gala-nLc4-Cer (R05978, EC 2.4.1.87). Catalysed by N-acetyllactosaminide 3-alpha-galactosyltransferase: GGTA1.
  IV3Gala-nLc4-Cer <=> Type II B antigen. GDP-L-fucose + IV3Gala-nLc4-Cer <=> GDP + Type II B antigen (R06027, EC 2.4.1.-). Catalysed by galactoside 2-L-fucosyltransferase 1/2: 111520070, FUT2, FUT1.
  Type II B antigen <=> III3,IV2Fuca,IV3Gala-nLc4-Cer. Type II B antigen + GDP-L-fucose <=> III3,IV2Fuca,IV3Gala-nLc4-Cer + GDP (R13174, EC 2.4.1.65). Catalysed by galactoside 3(4)-fucosyltransferase 3: 111532485.
  Paragloboside <=> IV2Fuc-nLc4Cer. GDP-L-fucose + Paragloboside <=> GDP + IV2Fuc-nLc4Cer (R06024, EC 2.4.1.69). Catalysed by galactoside 2-L-fucosyltransferase 1/2: 111520070, FUT2, FUT1.
  IV2Fuc-nLc4Cer <=> Type II B antigen. UDP-D-galactose + IV2Fuc-nLc4Cer <=> UDP + Type II B antigen (R06029, EC 2.4.1.37). Catalysed by histo-blood group ABO system transferase: 111523986, 113223108, 116418560.
  IV2Fuc-nLc4Cer <=> III3,IV2Fuc-nLc4Cer. GDP-L-fucose + IV2Fuc-nLc4Cer <=> GDP + III3,IV2Fuc-nLc4Cer (R06095, EC 2.4.1.152, 2.4.1.65, 2.4.1.-). Catalysed by galactoside 3(4)-fucosyltransferase 3: 111532485; 4-galactosyl-N-acetylglucosaminide 3-alpha-L-fucosyltransferase: FUT9 (111538445); galactoside alpha-1,3-fucosyltransferase 4: FUT4 (111551623); galactoside alpha-1,3-fucosyltransferase 5: 111534551.

The pathway described above: Metabolic pathways - Piliocolobus tephrosceles (Ugandan red Colobus)
KEGG pathway pteh01100
